menaquinol-13 biosynthesis in Serinicoccus marinus
Subsystem of Serinicoccus-marinus (paromita98/RECONSTRUCTION-OF-GENOME-SCALE-METABOLIC-MODEL), a genome-scale metabolic model of Serinicoccus marinus. It holds 5 reactions and 1 gene.

1. rxn04674 (rxn04674_c0), EC 2.1.1.163
   S-Adenosyl-L-methionine + Demethylphylloquinone -> H+ + S-Adenosyl-homocysteine + Vitamin K1  (cytosol)
   Genes: NZ_CP043808_1_2619404_2618721

2. 1,4-dihydroxy-2-naphthoate octaprenyltransferase (rxn08333_c0), EC 2.5.1.74
   1-4-Dihydroxy-2-naphthoate + Farnesylfarnesylgeraniol -> PPi + CO2 + 2-Demethylmenaquinol 8  (cytosol)

3. S-adenosylmethione:2-demthylmenaquinole methyltransferase (menaquinone 8) (rxn08130_c0), EC 2.1.1.163
   S-Adenosyl-L-methionine + 2-Demethylmenaquinol 8 -> H+ + S-Adenosyl-homocysteine + Menaquinol 8  (cytosol)
   Genes: NZ_CP043808_1_2619404_2618721

4. 1-4-dihydroxy-2-naphthoate-hexaprenyltransferase (rxn13449_c0), EC 2.5.1.74
   1-4-Dihydroxy-2-naphthoate + all-trans-Hexaprenyl diphosphate -> PPi + CO2 + 2-[(2E,6E,10E,14E,18E)-3,7,11,15,19,23-hexamethyltetracosa-2,6,10,14,18,22-hexaen-1-yl]naphthalene-1,4-diol  (cytosol)

5. RXN-9220 (rxn25456_c0), EC 2.1.1.163
   S-Adenosyl-L-methionine + 2-[(2E,6E,10E,14E,18E)-3,7,11,15,19,23-hexamethyltetracosa-2,6,10,14,18,22-hexaen-1-yl]naphthalene-1,4-diol -> H+ + S-Adenosyl-homocysteine + Menaquinol6  (cytosol)
   Genes: NZ_CP043808_1_2619404_2618721